One subsystem of TBhypometabat3180Balanced (celawson87/reverseEcology), a genome-scale metabolic model of an organism or community that the file does not name: 3 reactions and 3 genes.

1. Isocitrate:NADP+ oxidoreductase (decarboxylating), EC 1.1.1.42
   NADP + Isocitrate <=> H+ + Oxalosuccinate + NADPH  (cytoplasm)
   Genes: kb|g.234898.CDS.257 or kb|g.234898.CDS.256

2. Oxalosuccinate:NADP+ oxidoreductase (decarboxylating), EC 1.1.1.42
   H+ + Oxalosuccinate => CO2 + 2-Oxoglutarate  (cytoplasm)
   Genes: kb|g.234898.CDS.257 or kb|g.234898.CDS.256

3. (S)-Malate hydro-lyase, EC 4.2.1.2
   L-Malate <=> H2O + Fumarate  (cytoplasm)
   Genes: kb|g.234898.CDS.202

Genes: kb|g.234898.CDS.257, kb|g.234898.CDS.256, kb|g.234898.CDS.202

Subsystem: TCA Cycle